One subsystem of Model Exported from COBRA Toolbox (emilpaulitz/PCM), a genome-scale metabolic model of an organism or community that the file does not name: 8 reactions and 12 genes.

1. (S)-malate:NAD+ oxidoreductase, EC 1.1.1.37
   NAD+ + Malate <-> NADH + Oxaloacetate + H+, proton  (chloroplast)
   Genes: ATTaz_0_3G43220
   Rhea 21432, 21433; KEGG R00342; MetaNetX MNXR101439

2. dihydrolipoylprotein:NAD+ oxidoreductase, EC 1.8.1.4
   NAD+ + (R)-N6-dihydrolipoyl-L-lysyl-(protein) <-> NADH + H+, proton + (R)-N6-lipoyl-L-lysyl-[protein]  (chloroplast)
   KEGG R03815; MetaNetX MNXR144967

3. 5,10-Methylenetetrahydrofolate:glycine hydroxymethyltransferase, EC 2.1.2.1
   H2O, water + Glycine + 5,10-Methylenetetrahydrofolate <-> Serine + 5,6,7,8-Tetrahydrofolate  (chloroplast)
   Genes: ATTaz_0_4G39600
   Rhea 15481, 15482; KEGG R00945; MetaNetX MNXR188117

4. glycerate transporter
   Glycerate [chloroplast] <-> D-glycerate [cytosol] + photorespiration exchange constraint [chloroplast]

5. glycolate transporter
   Glycolate [chloroplast] <-> Glycolate [cytosol] + photorespiration exchange constraint [chloroplast]

6. GCEA kinase, EC 2.7.1.31
   Adenosine 5-triphosphate + Glycerate -> Adenosine 5-diphosphate + H+, proton + 3-Phosphoglycerate  (chloroplast)
   Genes: ATTaz_0_1G71420
   Rhea 23516, 23517; KEGG R01514; MetaNetX MNXR100328

7. RuBisCO, EC 4.1.1.39
   O2, oxygen + Ribulose 1,5-bisphosphate + 3 rubisco carboxylation/oxygenation constraint -> 2 H+, proton + 3-Phosphoglycerate + 2-Phosphoglycolate  (chloroplast)
   Genes: (ATTaz_0_CG10450 and ATTaz_0_1G58910) or (ATTaz_0_CG10660 and ATTaz_0_1G58910) or (ATTaz_0_CG10760 and ATTaz_0_1G58910) or (ATTaz_0_CG10810 and ATTaz_0_1G58910) or (ATTaz_0_CG10450 and ATTaz_0_5G37880) or (ATTaz_0_CG10450 and ATTaz_0_5G37890) or (ATTaz_0_CG10450 and ATTaz_0_5G37900) or (ATTaz_0_CG10660 and ATTaz_0_5G37880) or (ATTaz_0_CG10660 and ATTaz_0_5G37890) or (ATTaz_0_CG10660 and ATTaz_0_5G37900) or (ATTaz_0_CG10760 and ATTaz_0_5G37880) or (ATTaz_0_CG10760 and ATTaz_0_5G37890) or (ATTaz_0_CG10760 and ATTaz_0_5G37900) or (ATTaz_0_CG10810 and ATTaz_0_5G37880) or (ATTaz_0_CG10810 and ATTaz_0_5G37890) or (ATTaz_0_CG10810 and ATTaz_0_5G37900)
   Rhea 36631, 36632; KEGG R03140; MetaNetX MNXR191183

8. 2-phosphoglycolate phosphohydrolase, EC 3.1.3.18
   H2O, water + 2-Phosphoglycolate -> Orthophosphate + Glycolate  (chloroplast)
   Genes: ATTaz_0_5G36570
   Rhea 14369, 14370; KEGG R01334; MetaNetX MNXR102543

Genes: ATTaz_0_3G43220, ATTaz_0_4G39600, ATTaz_0_5G36570, ATTaz_0_1G71420, ATTaz_0_CG10450, ATTaz_0_1G58910, ATTaz_0_CG10660, ATTaz_0_CG10760, ATTaz_0_CG10810, ATTaz_0_5G37880, ATTaz_0_5G37890, ATTaz_0_5G37900

Subsystem: photorespiration